Degradation of aromatic compounds - Mannheimia varigena USDA-ARS-USMARC-1296
KEGG pathway mvi01220
Organism: Mannheimia varigena USDA-ARS-USMARC-1296 (Prokaryotes > Bacteria > other Gammaproteobacteria > Mannheimia)
Derived from the reference map by orthology, which does not show that the pathway is active here.
Class: Pathway map

[Reactions]
Acetaldehyde => Acetyl-CoA. Acetaldehyde + CoA + NAD+ <=> Acetyl-CoA + NADH + H+ (R00228, EC 1.2.1.10). Catalysed by acetaldehyde dehydrogenase / alcohol dehydrogenase: X808_15080.
Phenol => 4-Hydroxybenzoate. 4-Hydroxybenzoate <=> Phenol + CO2 (R01238, EC 4.1.1.61). Catalysed by flavin prenyltransferase: X808_11340.
4-Hydroxyphenylacetate => 3,4-Dihydroxyphenylacetate. 4-Hydroxyphenylacetate + Oxygen + NADH + H+ <=> 3,4-Dihydroxyphenylacetate + NAD+ + H2O (R02698, EC 1.14.14.9). Catalysed by flavin reductase (NADH): X808_16120.
1-Hydroxymethylnaphthalene => 1-Naphthaldehyde. 1-Hydroxymethylnaphthalene + NAD+ <=> 1-Naphthaldehyde + NADH + H+ (R06917, EC 1.1.1.1). Catalysed by S-(hydroxymethyl)glutathione dehydrogenase / alcohol dehydrogenase: X808_18620; acetaldehyde dehydrogenase / alcohol dehydrogenase: X808_15080.
(2-Naphthyl)methanol => 2-Naphthaldehyde. (2-Naphthyl)methanol + NAD+ <=> 2-Naphthaldehyde + NADH + H+ (R06927, EC 1.1.1.1). Catalysed by S-(hydroxymethyl)glutathione dehydrogenase / alcohol dehydrogenase: X808_18620; acetaldehyde dehydrogenase / alcohol dehydrogenase: X808_15080.
